One subsystem of Lactobacillus plantarum strain Nizo2259 (Tjmoutinho/Lactobacillus), a genome-scale metabolic model of Lactiplantibacillus plantarum: 7 reactions and 7 genes.
The model file names no subsystems; reactions are grouped by the subsystem or pathway that their identifiers have in BiGG, VMH, KEGG or MetaCyc, so a group may be only a fragment of its pathway.

reaction | equation | compartment | EC | gene rule | PMID
(R)-Glycerate:NAD+ oxidoreductase | NAD + Glycerate ⇌ NADH + H+ + Tartronate semialdehyde | cytosol | 1.1.1.60 | 1590_._234_._peg_._1300 or 1590_._234_._peg_._1300 | -
(R)-Glycerate:NADP+ oxidoreductase | NADP + Glycerate ⇌ NADPH + H+ + Tartronate semialdehyde | cytosol | 1.1.1.60 | 1590_._234_._peg_._1300 or 1590_._234_._peg_._1300 | -
(R,R)-tartrate hydro-lyase (oxaloacetate-forming) | Tartrate → H2O + Oxaloacetate | cytosol | 4.2.1.32 | 1590_._234_._peg_._787 or 1590_._234_._peg_._786 | -
Glycolate:NADP+ oxidoreductase | NADP + Glycolate ⇌ NADPH + Glyoxalate + H+ | cytosol | 1.1.1.26, 1.1.1.79 | 1590_._234_._peg_._1936 and 1590_._234_._peg_._1936 | -
Glycolate:NAD+ oxidoreductase | NAD + Glycolate ⇌ NADH + Glyoxalate + H+ | cytosol | 1.1.1.26, 1.1.1.29, 1.1.99.14 | (1590_._234_._peg_._1936 and 1590_._234_._peg_._1936) or 1590_._234_._peg_._1936 | -
glycine synthase | NAD + Glycine + Tetrahydrofolate ⇌ NADH + CO2 + NH3 + 5-10-Methylenetetrahydrofolate | cytosol | 1.4.4.2, 1.8.1.4, 2.1.2.10 | 1590_._234_._peg_._1442 | -
hydroxypyruvate carboxy-lyase (glycolaldehyde-forming) | H+ + Hydroxypyruvate ⇌ CO2 + Glycolaldehyde | cytosol | 4.1.1.40 | 1590_._234_._peg_._2863 or 1590_._234_._peg_._939 | -

Genes: 1590_._234_._peg_._1300, 1590_._234_._peg_._787, 1590_._234_._peg_._786, 1590_._234_._peg_._1936, 1590_._234_._peg_._1442, 1590_._234_._peg_._2863, 1590_._234_._peg_._939

Subsystem: Glyoxylate and dicarboxylate metabolism